Lysine degradation - Polynucleobacter sp. TUM22923
KEGG pathway polt00310
Organism: Polynucleobacter sp. TUM22923 (Prokaryotes > Bacteria > Betaproteobacteria > Polynucleobacter)
Derived from the reference map by orthology, which does not show that the pathway is active here.
Only part of this genome's gene assignments is listed here.
Class: Metabolism > Amino acid metabolism

Reactions:
- 5-Oxopentanoate <=> Glutarate. 5-Oxopentanoate + NAD+ + H2O <=> Glutarate + NADH + H+ (R02401, EC 1.2.1.20). Catalysed by succinate-semialdehyde dehydrogenase / glutarate-semialdehyde dehydrogenase: gabD (TUM22923_02660).
- Crotonoyl-CoA => (S)-3-Hydroxybutanoyl-CoA. (S)-3-Hydroxybutanoyl-CoA <=> Crotonoyl-CoA + H2O (R03026, EC 4.2.1.17). Catalysed by enoyl-CoA hydratase: paaF (TUM22923_01480).
- [Dihydrolipoyllysine-residue succinyltransferase] S-glutaryldihydrolipoyllysine => Glutaryl-CoA. Glutaryl-CoA + Enzyme N6-(dihydrolipoyl)lysine <=> CoA + [Dihydrolipoyllysine-residue succinyltransferase] S-glutaryldihydrolipoyllysine (R02571, EC 2.3.1.61). Catalysed by 2-oxoglutarate dehydrogenase E2 component (dihydrolipoamide succinyltransferase): sucB (TUM22923_07400).
- Enzyme N6-(dihydrolipoyl)lysine => Enzyme N6-(lipoyl)lysine. Enzyme N6-(dihydrolipoyl)lysine + NAD+ <=> Enzyme N6-(lipoyl)lysine + NADH + H+ (R07618, EC 1.8.1.4). Catalysed by dihydrolipoyl dehydrogenase: odhL (TUM22923_07410), lpdA (TUM22923_09210).
